One subsystem of Silicibacter_pomeroyi_DSS-3_SEED_model (yw595/SEED), a genome-scale metabolic model of Ruegeria pomeroyi: 3 reactions and 3 genes.

- ATP + N-Acetyl-D-glucosamine <-> ADP + N-Acetyl-D-glucosamine 6-phosphate in the cytosol. ATP:N-acetyl-D-glucosamine 6-phosphotransferase (EC 2.7.1.59), encoded by peg.2247.
- H2O + N-Acetyl-D-glucosamine 6-phosphate <-> Acetate + D-Glucosamine phosphate in the cytosol. N-Acetyl-D-glucosamine-6-phosphate amidohydrolase (EC 3.5.1.25), encoded by peg.2250.
- H2O + D-Glucosamine phosphate -> NH3 + D-fructose-6-phosphate in the cytosol. D-Glucosamine-6-phosphate ketol-isomerase(deaminating) (EC 3.5.99.6), encoded by peg.2249.

Subsystem: Chitin and N-acetylglucosamine utilization